Organism: Homo sapiens
Category: Metabolic

Steps
1. NADH + Dihydroxyacetone phosphate + Hydrogen Ion => NAD + Glycerol 3-phosphate; catalyst: Glycerol-3-phosphate dehydrogenase [NAD(+)], cytoplasmic (GPD1)
2. Dihomo-gamma-Linolenoyl-CoA + Glycerol 3-phosphate => Coenzyme A + LPA(20:3(8Z,11Z,14Z)/0:0); catalyst: Glycerol-3-phosphate acyltransferase 1, mitochondrial (GPAM)
3. Tetracosanoyl-CoA + LPA(20:3(8Z,11Z,14Z)/0:0) => Coenzyme A + PA(20:3(8Z,11Z,14Z)/24:0); catalyst: 1-acyl-sn-glycerol-3-phosphate acyltransferase alpha (AGPAT1)
4. Water + PA(20:3(8Z,11Z,14Z)/24:0) => DG(20:3(8Z,11Z,14Z)/24:0/0:0) + Phosphate; catalyst: Phosphatidate phosphatase LPIN1 (LPIN1)
5. DG(20:3(8Z,11Z,14Z)/24:0/0:0) + Stearidonoyl-CoA => Coenzyme A + TG(20:3(8Z,11Z,14Z)/24:0/18:4(6Z,9Z,12Z,15Z)); catalyst: Diacylglycerol O-acyltransferase 1 (DGAT1)

Linked pathways
Glycolysis via Dihydroxyacetone phosphate

Proteins
Glycerol-3-phosphate acyltransferase 1, mitochondrial (GPAM, Q9HCL2); Glycerol-3-phosphate dehydrogenase [NAD(+)], cytoplasmic (GPD1, P21695); 1-acyl-sn-glycerol-3-phosphate acyltransferase alpha (AGPAT1, Q99943); Diacylglycerol O-acyltransferase 1 (DGAT1, O75907); Phosphatidate phosphatase LPIN1 (LPIN1, Q14693)

Metabolites
Coenzyme A; DG(20:3(8Z,11Z,14Z)/24:0/0:0); Dihomo-gamma-Linolenoyl-CoA; Dihydroxyacetone phosphate; Glycerol 3-phosphate; Hydrogen Ion; LPA(20:3(8Z,11Z,14Z)/0:0); NAD; NADH; PA(20:3(8Z,11Z,14Z)/24:0); Phosphate; Stearidonoyl-CoA; TG(20:3(8Z,11Z,14Z)/24:0/18:4(6Z,9Z,12Z,15Z)); Tetracosanoyl-CoA; Water

Summary
A triglyceride (TG, triacylglycerol, TAG, or triacylglyceride) is an ester derived from glycerol and three fatty acids. Triglycerides are the main constituents of body fat in humans and other animals, as well as vegetable fat. They are also present in the blood to enable the bidirectional transference of adipose fat and blood glucose from the liver, and are a major component of human skin oils. (Wikipedia) De novo biosynthesis of triglycerides is also known as the phosphatidic acid pathway, and it is mainly associated with the liver and adipose tissue. All membrane-localized enzymes are coloured dark green in the image. First, dihydroxyacetone phosphate (or glycerone phosphate) from glycolysis is used by the cytosolic enzyme glycerol-3-phosphate dehydrogenase [NAD(+)] to synthesize sn-glycerol 3-phosphate. Second, the mitochondrial outer membrane enzyme glycerol-3-phosphate acyltransferase esterifies an acyl-group to the sn-1 position of sn-glycerol 3-phosphate to form 1-acyl-sn-glycerol 3-phosphate (lysophosphatidic acid or LPA). The next three steps are localized to the endoplasmic reticulum membrane. The enzyme 1-acyl-sn-glycerol-3-phosphate acyltransferase converts LPA into phosphatidic acid (1,2-diacyl-sn-glycerol 3-phosphate) by esterifying an acyl-group to the sn-2 position of the glycerol backbone. Next, magnesium-dependent phosphatidate phosphatase catalyzes the conversion of phosphatidic acid into diacylglycerol. Last, the enzyme diacylglycerol O-acyltransferase synthesizes triacylglycerol from diacylglycerol and a fatty acyl-CoA.

References
PMID 18238778, PMID 21873652, PMID 16214399, PMID 8944226, PMID 24549054, PMID 7772607, PMID 14702039, PMID 17974005

Pathway: De Novo Triacylglycerol Biosynthesis TG(20:3(8Z,11Z,14Z)/24:0/18:4(6Z,9Z,12Z,15Z)) (SMP0035242, PW036144)